One subsystem of Clostridium difficile 630 (csbl/Jenior_CdifficileGENRE_2021), a genome-scale metabolic model of Clostridioides difficile 630: 11 reactions and 11 genes.
The model file names no subsystems; reactions are grouped by the subsystem or pathway that their identifiers have in BiGG, VMH, KEGG or MetaCyc, so a group may be only a fragment of its pathway.

- H2O + Maltose => 2 D-Glucose in the cytosol. maltose glucohydrolase (EC 3.2.1.20), encoded by 272563.8.peg.3156.
- Phosphate + TRHL <=> D-Glucose + beta-D-Glucose 1-phosphate in the cytosol. alpha,alpha-Trehalose:orthophosphate beta-D-glucosyltransferase (EC 2.4.1.64), encoded by 272563.8.peg.2303.
- Phosphate + Maltose <=> D-Glucose + beta-D-Glucose 1-phosphate in the cytosol. Maltose:phosphate 1-beta-D-glucosyltransferase (EC 2.4.1.8), encoded by 272563.8.peg.2303.
- H2O + Starch <=> D-Glucose + Amylose in the cytosol. Dextrin 6-alpha-D-glucanohydrolase (EC 3.2.1.33), encoded by 272563.8.peg.42.
- beta-D-Glucose 1-phosphate <=> beta-D-Glucose 6-phosphate in the cytosol. beta-D-Glucose 1-phosphate 1,6-phosphomutase (EC 5.4.2.6), no gene assigned.
- ATP + Glucose-1-phosphate => PPi + ADPglucose in the cytosol. ATP:alpha-D-glucose-1-phosphate adenylyltransferase (EC 2.7.7.27), encoded by 272563.8.peg.921 and 272563.8.peg.922.
- H+ + Glucose-1-phosphate + 1,3-Bisphospho-D-glycerate <=> 3-Phosphoglycerate + alpha-D-glucose-1,6-biphosphate in the cytosol. 3-phospho-D-glyceroyl-phosphate:alpha-D-glucose-1-phosphate 6-phosphotransferase (EC 2.7.1.106), encoded by 272563.8.peg.3558.
- H2O + Trehalose 6-phosphate => D-Glucose + D-glucose-6-phosphate in the cytosol. alpha,alpha-Trehalose-6-phosphate phosphoglucohydrolase (EC 3.2.1.122, 3.2.1.93), encoded by 272563.8.peg.3235.
- H2O + maltose-6-phosphate => D-Glucose + D-glucose-6-phosphate in the cytosol. Maltose-6'-phosphate 6-phosphoglucohydrolase (EC 3.2.1.122), encoded by 272563.8.peg.1405 or 272563.8.peg.2631 or 272563.8.peg.3204 or 272563.8.peg.903.
- UDP-glucose + D-Fructose <=> UDP + Sucrose in the cytosol. UDPglucose:D-fructose 2-alpha-D-glucosyltransferase (EC 2.4.1.13), no gene assigned.
- UDP-glucose + D-fructose-6-phosphate <=> UDP + 6-Phosphosucrose in the cytosol. UDPglucose:D-fructose-6-phosphate 2-alpha-D-glucosyltransferase (EC 2.4.1.14), no gene assigned.

Subsystem: Starch and sucrose metabolism